Phosphatidylcholine Biosynthesis PC(18:1(9Z)/22:5(4Z,7Z,10Z,13Z,16Z)) (SMP0070181, PW071197)

Organism: Mus musculus
Category: Metabolite Pathway / Metabolic
Propagated by homology from PW015314

Description
Phosphatidylcholines (PC) are a class of phospholipids that incorporate a phosphocholine headgroup into a diacylglycerol backbone. They are the most abundant phospholipid in eukaryotic cell membranes and has both structural and signalling roles. In eukaryotes, there exist two phosphatidylcholine biosynthesis pathways: the Kennedy pathway and the methylation pathway. The Kennedy pathway begins with the direct phosphorylation of free choline into phosphocholine followed by conversion into CDP-choline and subsequently phosphatidylcholine. It is the major synthesis route in animals. The methylation pathway involves the 3 successive methylations of phosphatidylethanolamine to form phosphatidylcholine. The first reaction of the Kennedy pathway involves the cytosol-localized enzyme choline/ethanolamine kinase catalyzing the conversion of choline into phosphocholine. Second, choline-phosphate cytidylyltransferase, localized to the endoplasmic reticulum membrane, catalyzes the conversion of phosphocholine to CDP-choline. Last, choline/ethanolaminephosphotransferase catalyzes phosphatidylcholine biosynthesis from CDP-choline. It requires either magnesium or manganese ions as cofactors. A parallel Kennedy pathway forms phosphatidylethanolamine from ethanolamine - the only difference being a different enzyme, ethanolamine-phosphate cytidylyltransferase, catalyzing the second step. Phosphatidylethanolamine is also synthesized from phosphatidylserine in the mitochondrial membrane by phosphatidylserine decarboxylase. Phosphatidylethanolamine funnels into the methylation pathway in which phosphatidylethanolamine N-methyltransferase (PEMT) then catalyzes three sequential N-methylation steps to convert phosphatidylethanolamine to phosphatidylcholine. PEMT uses S-adenosyl-L-methionine as a methyl donor.

Proteins
Choline-phosphate cytidylyltransferase A (Pcyt1a, P49586); Ethanolamine-phosphate cytidylyltransferase (Pcyt2, Q922E4); Choline kinase alpha (Chka, O54804); Choline/ethanolaminephosphotransferase 1 (Cept1, Q8BGS7); Phosphatidylethanolamine N-methyltransferase (Pemt, Q61907); Phosphatidylserine decarboxylase proenzyme, mitochondrial (Pisd, Q8BSF4)

Metabolites
Adenosine diphosphate; Adenosine triphosphate; CDP-Choline; CDP-Ethanolamine; Carbon dioxide; Choline; Cytidine monophosphate; Cytidine triphosphate; DG(18:1(9Z)/22:5(4Z,7Z,10Z,13Z,16Z)/0:0); Ethanolamine; Hydrogen Ion; O-Phosphoethanolamine; PC(18:1(9Z)/22:5(4Z,7Z,10Z,13Z,16Z)); PE(18:1(9Z)/22:5(4Z,7Z,10Z,13Z,16Z)); PE-NMe(18:1(9Z)/22:5(4Z,7Z,10Z,13Z,16Z)); PE-NMe2(18:1(9Z)/22:5(4Z,7Z,10Z,13Z,16Z)); PS(18:1(9Z)/22:5(4Z,7Z,10Z,13Z,16Z)); Phosphorylcholine; Pyrophosphate; S-Adenosylhomocysteine; S-Adenosylmethionine

Reactions and transport
1. Ethanolamine + Adenosine triphosphate => Adenosine diphosphate + Hydrogen Ion + O-Phosphoethanolamine; catalyst: Choline kinase alpha (Chka); EC 2.7.1.82
2. Cytidine triphosphate + O-Phosphoethanolamine => CDP-Ethanolamine + Pyrophosphate; catalyst: Ethanolamine-phosphate cytidylyltransferase (Pcyt2); EC 2.7.7.14
3. CDP-Ethanolamine + DG(18:1(9Z)/22:5(4Z,7Z,10Z,13Z,16Z)/0:0) => Cytidine monophosphate + PE(18:1(9Z)/22:5(4Z,7Z,10Z,13Z,16Z)); catalyst: Choline/ethanolaminephosphotransferase 1 (Cept1)
4. Transport: PE(18:1(9Z)/22:5(4Z,7Z,10Z,13Z,16Z)) [Endoplasmic Reticulum Membrane] => PE(18:1(9Z)/22:5(4Z,7Z,10Z,13Z,16Z)) [Mitochondrial membrane]
5. Transport: PE(18:1(9Z)/22:5(4Z,7Z,10Z,13Z,16Z)) [Mitochondrial Inner Membrane] => PE(18:1(9Z)/22:5(4Z,7Z,10Z,13Z,16Z)) [Mitochondrial membrane]
6. PE(18:1(9Z)/22:5(4Z,7Z,10Z,13Z,16Z)) + S-Adenosylmethionine => S-Adenosylhomocysteine + PE-NMe(18:1(9Z)/22:5(4Z,7Z,10Z,13Z,16Z)); catalyst: Phosphatidylethanolamine N-methyltransferase (Pemt)
7. PE-NMe(18:1(9Z)/22:5(4Z,7Z,10Z,13Z,16Z)) + S-Adenosylmethionine => S-Adenosylhomocysteine + PE-NMe2(18:1(9Z)/22:5(4Z,7Z,10Z,13Z,16Z)); catalyst: Phosphatidylethanolamine N-methyltransferase (Pemt); EC 2.1.1.71
8. PE-NMe2(18:1(9Z)/22:5(4Z,7Z,10Z,13Z,16Z)) + S-Adenosylmethionine => PC(18:1(9Z)/22:5(4Z,7Z,10Z,13Z,16Z)) + S-Adenosylhomocysteine; catalyst: Phosphatidylethanolamine N-methyltransferase (Pemt); EC 2.1.1.71
9. Transport: PC(18:1(9Z)/22:5(4Z,7Z,10Z,13Z,16Z)) [Endoplasmic Reticulum Membrane] => PC(18:1(9Z)/22:5(4Z,7Z,10Z,13Z,16Z)) [Mitochondrial membrane]
10. Choline + Adenosine triphosphate => Adenosine diphosphate + Phosphorylcholine; catalyst: Choline kinase alpha (Chka)
11. Cytidine triphosphate + Phosphorylcholine => CDP-Choline + Pyrophosphate; catalyst: Choline-phosphate cytidylyltransferase A (Pcyt1a); EC 2.7.7.15
12. DG(18:1(9Z)/22:5(4Z,7Z,10Z,13Z,16Z)/0:0) + CDP-Choline => Cytidine monophosphate + PC(18:1(9Z)/22:5(4Z,7Z,10Z,13Z,16Z)) + Hydrogen Ion; catalyst: Choline/ethanolaminephosphotransferase 1 (Cept1)
13. PS(18:1(9Z)/22:5(4Z,7Z,10Z,13Z,16Z)) => PE(18:1(9Z)/22:5(4Z,7Z,10Z,13Z,16Z)) + Carbon dioxide; catalyst: Phosphatidylserine decarboxylase proenzyme, mitochondrial (Pisd)

References
PMID 15489334, PMID 21183079, PMID 19468303, PMID 15161093, PMID 12693553